One subsystem of 400673.7 (emmamglass/PATHGENN), a genome-scale metabolic model of Legionella pneumophila str. Corby: 7 reactions and 5 genes.
The model file names no subsystems; reactions are grouped by the subsystem or pathway that their identifiers have in BiGG, VMH, KEGG or MetaCyc, so a group may be only a fragment of its pathway.
Gene identifiers with a prefix, such as lpc:LPC_1274, appear to be sequence matches in KEGG and can belong to other species.

1. 3-Hydroxy-3-(4-Methylpent-3-En-1-Yl)Glutaryl-Coa Acetate-Lyase (7-Methyl-3-Oxooct-6-Enoyl-Coa-Forming), EC 4.1.3.26, 4.1.3.4
   3-Hydroxy-3-(4-methylpent-3-en-1-yl)glutaryl-CoA <-> 7-Methyl-3-oxo-6-octenoyl-CoA + Acetate  (cytosol)
   Genes: lpc:LPC_1274

2. 7-methyl-3-oxo-6-octenoyl-CoA:acetyl-CoA C-acyltransferase, EC 2.3.1.-, 2.3.1.16
   CoA + 7-Methyl-3-oxo-6-octenoyl-CoA <-> 5-Methylhex-4-enoyl-CoA + Acetyl-CoA  (cytosol)
   Genes: lpn:lpg1353

3. 3-methylcrotonyl-CoA:acetyl-CoA C-acyltransferase, EC 2.3.1.-, 2.3.1.16
   5-Methyl-3-oxo-4-hexenoyl-CoA + CoA <-> Acetyl-CoA + Dimethylacryloyl-CoA  (cytosol)
   Genes: lpn:lpg1353

4. 3-hydroxy-5-methylhex-4-enoyl-CoA hydro-lyase, EC 4.2.1.-, 4.2.1.17
   (2E)-5-Methylhexa-2,4-dienoyl-CoA + H2O <-> 3-Hydroxy-5-methylhex-4-enoyl-CoA  (cytosol)
   Genes: lpc:LPC_1023 or lph:LPV_1003

5. 3-hydroxy-5-methylhex-4-enoyl-CoA:NAD+ oxidoreductase, EC 1.1.1.35
   3-Hydroxy-5-methylhex-4-enoyl-CoA + NAD <-> 5-Methyl-3-oxo-4-hexenoyl-CoA + NADH + H+  (cytosol)
   Genes: lpc:LPC_1023

6. rxn07876, EC 1.2.1.-
   (R)-(+)-Citronellal + H2O + NAD <-> Citronellate + NADH + 2 H+  (cytosol)
   Genes: lpc:LPC_0798

7. rxn07885, EC 1.2.1.-
   (S)-(-)-Citronellal + H2O + NAD <-> NADH + 2 H+ + Citronellate  (cytosol)
   Genes: lpc:LPC_0798

Genes: lpc:LPC_1274, lpn:lpg1353, lpc:LPC_1023, lph:LPV_1003, lpc:LPC_0798

Subsystem: Geraniol degradation